Lysine degradation in Mycobacterium abscessus (strain ATCC 19977 / DSM 44196)
Subsystem of Path2Models BMID000000140460, a genome-scale metabolic model of Mycobacterium abscessus (strain ATCC 19977 / DSM 44196). It holds 8 reactions and 69 genes.
The model assigns no subsystems; reactions are grouped by the KEGG pathway of their KEGG reaction, so a group may be only a fragment of its pathway. Arrows are two-way because the pipeline did not curate directions.

1. (S)-3-Hydroxybutanoyl-CoA hydro-lyase, EC 4.2.1.-, 4.2.1.116, 4.2.1.17, 4.2.1.55
   H2O + crotonoyl-CoA(4-) <-> (S)-3-hydroxybutanoyl-CoA(4-)  (intracellular)
   Genes: echA20 or MAB_RS04465 or MAB_RS05005 or MAB_RS05560 or MAB_RS06170 or MAB_RS06180 or MAB_RS13890 or MAB_RS15835 or MAB_RS16990 or MAB_RS17150 or MAB_RS19540 or MAB_RS19550 or MAB_RS21110 or MAB_RS23225 or MetaCyc_GJTG_104_MONOMER or MetaCyc_GJTG_320_MONOMER or MetaCyc_GJTG_611_MONOMER or MetaCyc_GJTG_840_MONOMER or MetaCyc_GJTG_842_MONOMER or MetaCyc_GJTG_906_MONOMER or MetaCyc_GJTG_909_MONOMER or MetaCyc_GJTG_911_MONOMER or MetaCyc_GJTG_963_MONOMER or MetaCyc_GJTG_985_MONOMER or MetaCyc_GJTG_1072_MONOMER or MetaCyc_GJTG_1189_MONOMER or MetaCyc_GJTG_1500_MONOMER or MetaCyc_GJTG_2479_MONOMER or MetaCyc_GJTG_2750_MONOMER or MetaCyc_GJTG_3139_MONOMER or MetaCyc_GJTG_3295_MONOMER or MetaCyc_GJTG_3366_MONOMER or MetaCyc_GJTG_3398_MONOMER or MetaCyc_GJTG_3873_MONOMER or MetaCyc_GJTG_3875_MONOMER or MetaCyc_GJTG_4183_MONOMER or MetaCyc_GJTG_4448_MONOMER or MetaCyc_GJTG_4586_MONOMER or MetaCyc_GJTG_4604_MONOMER
   KEGG R03026

2. (S)-3-Hydroxybutanoyl-CoA:NAD+ oxidoreductase, EC 1.1.1.157, 1.1.1.211, 1.1.1.35
   H(+) + NADH(2-) + acetoacetyl-CoA(4-) <-> (S)-3-hydroxybutanoyl-CoA(4-) + NAD(+)  (intracellular)
   Genes: MAB_RS04465 or MAB_RS03980 or MAB_RS04735 or MAB_RS20755 or MAB_RS22730
   KEGG R01975

3. 4-Trimethylammoniobutanal:NAD+ 1-oxidoreductase, EC 1.2.1.3, 1.2.1.47
   H2O + NAD(+) + 4-trimethylammoniobutanal <-> 2 H(+) + NADH(2-) + 4-(trimethylammonio)butanoate  (intracellular)
   Genes: MAB_RS04320 or adh or MAB_RS06335 or adh or amaB or MAB_RS23310
   KEGG R03283

4. Butanoyl-CoA:(acceptor) 2,3-oxidoreductase, EC 1.3.1.44, 1.3.8.1, 1.3.99.2
   H(+) + NADH(2-) + crotonoyl-CoA(4-) <-> butanoyl-CoA + NAD(+)  (intracellular)
   Genes: MAB_RS01800 or MAB_RS05580 or MAB_RS09535 or MAB_RS10630 or MAB_RS17660 or MAB_RS17690 or MAB_RS18195 or MAB_RS24855
   KEGG R01171

5. N6-(L-1,3-Dicarboxypropyl)-L-lysine:NAD+ oxidoreductase, EC 1.5.1.9
   H2O + L-saccharopine + NAD(+) <-> H(+) + NADH(2-) + allysine zwitterion + L-glutamate  (intracellular)
   Genes: MetaCyc_GJTG_3341_MONOMER
   KEGG R02313

6. Acetyl-CoA:acetyl-CoA C-acetyltransferase, EC 2.3.1.16, 2.3.1.9
   CoA + acetoacetyl-CoA(4-) <-> 2 acetyl-CoA(4-)  (intracellular)
   Genes: fadA6 or MAB_RS03250 or MAB_RS04460 or MAB_RS06205 or MAB_RS07550 or MAB_RS10450 or MAB_RS19385 or MAB_RS21135 or MAB_RS22500
   KEGG R00238

7. Glutaryl-CoA:(acceptor) 2,3-oxidoreductase (decarboxylating), EC 1.3.8.6, 1.3.99.7
   CO(2) + crotonoyl-CoA(4-) + a reduced electron-transfer flavoprotein <-> Electron-transferring flavoprotein + glutaryl-CoA(5-)  (intracellular)
   Genes: MAB_RS04315 or MAB_RS23330
   KEGG R02488

8. Glutaryl-CoA:dihydrolipoamide S-succinyltransferase, EC 2.3.1.61
   dihydrolipoylprotein + glutaryl-CoA(5-) <-> CoA + [Dihydrolipoyllysine-residue succinyltransferase] S-glutaryldihydrolipoyllysine  (intracellular)
   Genes: sucB
   KEGG R02571